Transport in Thermotoga maritima MSB8
Subsystem of KBase model GCF_000008545.1, a genome-scale metabolic model of Thermotoga maritima MSB8. It holds 46 reactions and 38 genes.
The model file names no subsystems; reactions are grouped by the subsystem or pathway that their identifiers have in BiGG, VMH, KEGG or MetaCyc, so a group may be only a fragment of its pathway.

1. Lead (Pb+2) ABC transporter
   H2O [cytosol] + ATP [cytosol] + Pb [cytosol] => ADP [cytosol] + Phosphate [cytosol] + H+ [cytosol] + Pb [extracellular space]
   Genes: TM0317

2. oligopeptide-transporting ATPase, EC 3.6.3.23, 3.A.1.5.-
   H2O [cytosol] + ATP [cytosol] + L-alanylglycine [extracellular space] => ADP [cytosol] + Phosphate [cytosol] + H+ [cytosol] + L-alanylglycine [cytosol]
   Genes: (TM1151 and TM0530 and TM1750 and TM0500 and TM1063 and TM0057) or (TM0059 and TM1065 and TM0533) or (TM0501 and TM1152 and TM1064 and TM1749 and TM0498 and TM0058) or TM1150 or TM1746

3. Dipeptide transport via ABC system (ala-thr), EC 3.A.1.5.-
   H2O [cytosol] + ATP [cytosol] + ala-L-Thr-L [extracellular space] => ADP [cytosol] + Phosphate [cytosol] + H+ [cytosol] + ala-L-Thr-L [cytosol]
   Genes: (TM1151 and TM0530 and TM1750 and TM0500 and TM1063 and TM0057) or (TM1065 and TM0059 and TM0533) or (TM0501 and TM1152 and TM1064 and TM1749 and TM0498 and TM0058) or TM1150 or TM1746

4. phosphate ABC transporter permease protein
   PPi [cytosol] + H+ [cytosol] => PPi [extracellular space] + H+ [extracellular space]
   Genes: TM0261 and TM0917

5. Dipeptide transport via ABC system (ala-glu), EC 3.A.1.5.-
   H2O [cytosol] + ATP [cytosol] + ala-L-glu-L [extracellular space] => ADP [cytosol] + Phosphate [cytosol] + H+ [cytosol] + ala-L-glu-L [cytosol]
   Genes: (TM1151 and TM0530 and TM1750 and TM0500 and TM1063 and TM0057) or (TM0059 and TM1065 and TM0533) or (TM0501 and TM1152 and TM1064 and TM1749 and TM0498 and TM0058) or TM1150 or TM1746

6. oligopeptide-transporting ATPase, EC 3.6.3.23, 3.A.1.5.-
   H2O [cytosol] + ATP [cytosol] + Cys-Gly [extracellular space] => ADP [cytosol] + Phosphate [cytosol] + H+ [cytosol] + Cys-Gly [cytosol]
   Genes: (TM1151 and TM0530 and TM1750 and TM0500 and TM1063 and TM0057) or (TM0059 and TM1065 and TM0533) or (TM0501 and TM1152 and TM1064 and TM1749 and TM0498 and TM0058) or TM1150 or TM1746

7. Ammonia transport via diffusion
   NH3 [extracellular space] <=> NH3 [cytosol]
   Genes: TM0402

8. oligopeptide-transporting ATPase, EC 3.6.3.23, 3.A.1.5.-
   H2O [cytosol] + ATP [cytosol] + Gly-Met [extracellular space] => ADP [cytosol] + Phosphate [cytosol] + H+ [cytosol] + Gly-Met [cytosol]
   Genes: (TM1151 and TM0530 and TM1750 and TM0500 and TM1063 and TM0057) or (TM0059 and TM1065 and TM0533) or (TM0501 and TM1152 and TM1064 and TM1749 and TM0498 and TM0058) or TM1150 or TM1746

9. oligopeptide-transporting ATPase, EC 3.6.3.23, 3.A.1.5.-
   H2O [cytosol] + ATP [cytosol] + ala-L-asp-L [extracellular space] => ADP [cytosol] + Phosphate [cytosol] + H+ [cytosol] + ala-L-asp-L [cytosol]
   Genes: (TM1151 and TM0530 and TM1750 and TM0500 and TM1063 and TM0057) or (TM0059 and TM1065 and TM0533) or (TM0501 and TM1152 and TM1064 and TM1749 and TM0498 and TM0058) or TM1150 or TM1746

10. Gly-Phe ABC transporters, EC 3.A.1.5.-
   H2O [cytosol] + ATP [cytosol] + Gly-Phe [extracellular space] => ADP [cytosol] + Phosphate [cytosol] + H+ [cytosol] + Gly-Phe [cytosol]
   Genes: (TM1151 and TM0530 and TM1750 and TM0500 and TM1063 and TM0057) or (TM1065 and TM0059 and TM0533) or (TM0501 and TM1152 and TM1064 and TM1749 and TM0498 and TM0058) or TM1150 or TM1746

11. Gly-Cys ABC transporters, EC 3.A.1.5.-
   H2O [cytosol] + ATP [cytosol] + Gly-Cys [extracellular space] => ADP [cytosol] + Phosphate [cytosol] + H+ [cytosol] + Gly-Cys [cytosol]
   Genes: (TM1151 and TM0530 and TM1750 and TM0500 and TM1063 and TM0057) or (TM1065 and TM0059 and TM0533) or (TM0501 and TM1152 and TM1064 and TM1749 and TM0498 and TM0058) or TM1150 or TM1746

12. oligopeptide-transporting ATPase, EC 3.6.3.23, 3.A.1.5.-
   H2O [cytosol] + ATP [cytosol] + Gly-Gln [extracellular space] => ADP [cytosol] + Phosphate [cytosol] + H+ [cytosol] + Gly-Gln [cytosol]
   Genes: (TM1151 and TM0530 and TM1750 and TM0500 and TM1063 and TM0057) or (TM0059 and TM1065 and TM0533) or (TM0501 and TM1152 and TM1064 and TM1749 and TM0498 and TM0058) or TM1150 or TM1746

13. riboflavin transport in via proton symport
   H+ [extracellular space] + Riboflavin [extracellular space] <=> H+ [cytosol] + Riboflavin [cytosol]
   Genes: TM1455

14. ATP phosphohydrolase (vitamin B12-importing), EC 3.6.3.33
   H2O [cytosol] + ATP [cytosol] + Vitamin B12r [extracellular space] => ADP [cytosol] + Phosphate [cytosol] + H+ [cytosol] + Vitamin B12r [cytosol]
   Genes: TM0080 and TM0079

15. monosaccharide-transporting ATPase, EC 3.6.3.17
   H2O [cytosol] + ATP [cytosol] + Thyminose [extracellular space] => ADP [cytosol] + Phosphate [cytosol] + H+ [cytosol] + Thyminose [cytosol]
   Genes: TM0958 and TM0956 and TM0959 and TM0955

16. Arsenate transporter
   Arsenate [cytosol] => Arsenate [extracellular space]
   Genes: TM0934 and TM1045

17. Inorganic phosphate transporter, EC 2.A.20.-.-
   Phosphate [cytosol] + H+ [cytosol] => Phosphate [extracellular space] + H+ [extracellular space]
   Genes: TM0261 and TM0917

18. ZN2t4
   Zn2+ [cytosol] + H+ [extracellular space] + K+ [extracellular space] <=> Zn2+ [extracellular space] + H+ [cytosol] + K+ [cytosol]
   Genes: TM0538 and TM0876

19. Gly-Try ABC transporters, EC 3.A.1.5.-
   H2O [cytosol] + ATP [cytosol] + Gly-Tyr [extracellular space] => ADP [cytosol] + Phosphate [cytosol] + H+ [cytosol] + Gly-Tyr [cytosol]
   Genes: (TM1151 and TM0530 and TM1750 and TM0500 and TM1063 and TM0057) or (TM1065 and TM0059 and TM0533) or (TM0501 and TM1152 and TM1064 and TM1749 and TM0498 and TM0058) or TM1150 or TM1746

20. Proton sodium antiport
   H+ [cytosol] + Na+ [extracellular space] <=> H+ [extracellular space] + Na+ [cytosol]
   Genes: TM1205

21. cobalt transport in/out via permease (no H+)
   Co2+ [cytosol] <=> Co2+ [extracellular space]
   Genes: TM0561

22. oligopeptide-transporting ATPase, EC 3.6.3.23, 3.A.1.5.-
   H2O [cytosol] + ATP [cytosol] + Ala-Leu [extracellular space] => ADP [cytosol] + Phosphate [cytosol] + H+ [cytosol] + Ala-Leu [cytosol]
   Genes: (TM1151 and TM0530 and TM1750 and TM0500 and TM1063 and TM0057) or (TM1065 and TM0059 and TM0533) or (TM0501 and TM1152 and TM1064 and TM1749 and TM0498 and TM0058) or TM1150 or TM1746

23. nitrate-transporting ATPase, EC 3.6.3.26, 7.3.2.e
   H2O [cytosol] + ATP [cytosol] + Nitrate [extracellular space] => ADP [cytosol] + Phosphate [cytosol] + H+ [cytosol] + Nitrate [cytosol]
   Genes: TM0202

24. cadminum transport out via antiport
   H+ [extracellular space] + K+ [extracellular space] + Cd2+ [cytosol] <=> H+ [cytosol] + K+ [cytosol] + Cd2+ [extracellular space]
   Genes: TM0538 and TM0876

25. oligopeptide-transporting ATPase, EC 3.6.3.23
   H2O [cytosol] + ATP [cytosol] + gly-asp-L [extracellular space] => ADP [cytosol] + Phosphate [cytosol] + H+ [cytosol] + gly-asp-L [cytosol]
   Genes: (TM1151 and TM0530 and TM1750 and TM0500 and TM1063 and TM0057) or (TM1065 and TM0059 and TM0533) or (TM0501 and TM1152 and TM1064 and TM1749 and TM0498 and TM0058) or TM1150 or TM1746

26. Hypoxanthine ion-coupled transport
   H+ [extracellular space] + HYXN [extracellular space] <=> H+ [cytosol] + HYXN [cytosol]
   Genes: TM0594

27. Dipeptide transport via ABC system (gly-pro-L), EC 3.A.1.5.-
   H2O [cytosol] + ATP [cytosol] + gly-pro-L [extracellular space] => ADP [cytosol] + Phosphate [cytosol] + H+ [cytosol] + gly-pro-L [cytosol]
   Genes: (TM1151 and TM0530 and TM1750 and TM0500 and TM1063 and TM0057) or (TM1065 and TM0059 and TM0533) or (TM0501 and TM1152 and TM1064 and TM1749 and TM0498 and TM0058) or TM1150 or TM1746

28. D-ribose transport out via ABC system, EC 3.A.1.2.-
   H2O [cytosol] + ATP [cytosol] + D-Ribose [cytosol] => ADP [cytosol] + Phosphate [cytosol] + H+ [cytosol] + D-Ribose [extracellular space]
   Genes: TM0958 and TM0956 and TM0959 and TM0955

29. Gly-Leu ABC transporters, EC 3.A.1.5.-
   H2O [cytosol] + ATP [cytosol] + Gly-Leu [extracellular space] => ADP [cytosol] + Phosphate [cytosol] + H+ [cytosol] + Gly-Leu [cytosol]
   Genes: (TM1151 and TM0530 and TM1750 and TM0500 and TM1063 and TM0057) or (TM0059 and TM1065 and TM0533) or (TM0501 and TM1152 and TM1064 and TM1749 and TM0498 and TM0058) or TM1150 or TM1746

30. Biotin ABC transporter
   H2O [cytosol] + ATP [cytosol] + BIOT [extracellular space] => ADP [cytosol] + Phosphate [cytosol] + H+ [cytosol] + BIOT [cytosol]
   Genes: TM0799

31. O2 transport via diffusion
   O2 [extracellular space] <=> O2 [cytosol]

32. Vitamin ABC transport
   H2O [cytosol] + ATP [cytosol] + Vitamin B12 [extracellular space] => ADP [cytosol] + Phosphate [cytosol] + H+ [cytosol] + Vitamin B12 [cytosol]
   Genes: TM0080 and TM0079

33. Dipeptide transport via ABC system (gly-glu)
   H2O [cytosol] + ATP [cytosol] + gly-glu-L [extracellular space] => ADP [cytosol] + Phosphate [cytosol] + H+ [cytosol] + gly-glu-L [cytosol]
   Genes: (TM1151 and TM0530 and TM1750 and TM0500 and TM1063 and TM0057) or (TM0059 and TM1065 and TM0533) or (TM0501 and TM1152 and TM1064 and TM1749 and TM0498 and TM0058) or TM1150 or TM1746

34. oligopeptide-transporting ATPase, EC 3.6.3.23, 3.A.1.5.-
   H2O [cytosol] + ATP [cytosol] + Ala-Gln [extracellular space] => ADP [cytosol] + Phosphate [cytosol] + H+ [cytosol] + Ala-Gln [cytosol]
   Genes: (TM1151 and TM0530 and TM1750 and TM0500 and TM1063 and TM0057) or (TM0059 and TM1065 and TM0533) or (TM0501 and TM1152 and TM1064 and TM1749 and TM0498 and TM0058) or TM1150 or TM1746

35. Uracil permease, EC 2.A.40.-.-
   H+ [extracellular space] + Uracil [extracellular space] <=> H+ [cytosol] + Uracil [cytosol]
   Genes: TM0819

36. Dipeptide transport via ABC system (met-ala), EC 3.A.1.5.-
   H2O [cytosol] + ATP [cytosol] + met-L-ala-L [extracellular space] => ADP [cytosol] + Phosphate [cytosol] + H+ [cytosol] + met-L-ala-L [cytosol]
   Genes: (TM1151 and TM0530 and TM1750 and TM0500 and TM1063 and TM0057) or (TM1065 and TM0059 and TM0533) or (TM0501 and TM1152 and TM1064 and TM1749 and TM0498 and TM0058) or TM1150 or TM1746

37. Dipeptide transport via ABC system (gly-asn), EC 3.A.1.5.-
   H2O [cytosol] + ATP [cytosol] + gly-asn-L [extracellular space] => ADP [cytosol] + Phosphate [cytosol] + H+ [cytosol] + gly-asn-L [cytosol]
   Genes: (TM1151 and TM0530 and TM1750 and TM0500 and TM1063 and TM0057) or (TM1065 and TM0059 and TM0533) or (TM0501 and TM1152 and TM1064 and TM1749 and TM0498 and TM0058) or TM1150 or TM1746

38. oligopeptide-transporting ATPase, EC 3.6.3.23, 3.A.1.5.-
   H2O [cytosol] + ATP [cytosol] + Ala-His [extracellular space] => ADP [cytosol] + Phosphate [cytosol] + H+ [cytosol] + Ala-His [cytosol]
   Genes: (TM1151 and TM0530 and TM1750 and TM0500 and TM1063 and TM0057) or (TM1065 and TM0059 and TM0533) or (TM0501 and TM1152 and TM1064 and TM1749 and TM0498 and TM0058) or TM1150 or TM1746

39. CO2 transporter via diffusion
   CO2 [extracellular space] <=> CO2 [cytosol]

40. transport of 4-hydroxybenzyl alcohol [extraorganism-cytosol](passive)
   4-Hydroxy-benzylalcohol [cytosol] => 4-Hydroxy-benzylalcohol [extracellular space]

41. sulfate transport in via proton symport, EC 2.A.53.-.-
   Sulfate [extracellular space] + H+ [extracellular space] => Sulfate [cytosol] + H+ [cytosol]

42. chlorideion transport out via diffusion
   Cl- [extracellular space] => Cl- [cytosol]

43. Copper transport via ABC system
   H2O [cytosol] + ATP [cytosol] + Cu2+ [extracellular space] => ADP [cytosol] + Phosphate [cytosol] + Cu2+ [cytosol] + H+ [cytosol]
   Genes: TM0317

44. Copper-transporting ATPase, EC 3.6.3.-, 3.6.3.4, 3.A.3.-.-
   H2O [cytosol] + ATP [cytosol] + Cu2+ [cytosol] => ADP [cytosol] + Phosphate [cytosol] + Cu2+ [extracellular space] + H+ [cytosol]
   Genes: TM0317

45. Mg2+-importing ATPase, EC 3.6.3.2, 7.2.2.m
   H2O [cytosol] + ATP [cytosol] + Mg [extracellular space] => ADP [cytosol] + Phosphate [cytosol] + H+ [cytosol] + Mg [cytosol]

46. magnesium transport in/out via permease (no H+), EC 1.A.35.-.-
   Mg [cytosol] <=> Mg [extracellular space]
   Genes: TM0561